One subsystem of The Consensus Genome-Scale Metabolic Model of Yeast (tkn-tub/bioelectrodynamics), a genome-scale metabolic model of Saccharomyces cerevisiae S288C: 268 reactions and 121 genes (part 2 of 2).

- H+ [extracellular] + 2-aminobutanoate [extracellular] <=> H+ [cytoplasm] + 2-aminobutanoate [cytoplasm]. 2-aminobutyrate transport, no gene assigned. added after the Biolog update (PR #149); 2-aminobutanoate_N Source
- H+ [extracellular] + uridine 2'-phosphate [extracellular] <=> H+ [cytoplasm] + uridine 2'-phosphate [cytoplasm]. Uridine 2'-phosphate transport in via proton symport, no gene assigned. added after the Biolog update (PR #149); seed:rxn11403;uridine 2'-phosphate_P Source
- H+ [extracellular] + 3'-UMP [extracellular] <=> H+ [cytoplasm] + 3'-UMP [cytoplasm]. 3'-UMP transport in via proton symport, no gene assigned. added after the Biolog update (PR #149); seed:rxn05480;3'-UMP_P Source
- H+ [extracellular] + Gly-Met [extracellular] <=> H+ [cytoplasm] + Gly-Met [cytoplasm]. Gly-Met transport via proton symport, encoded by DAL5 [YJR152W] or PTR2 [YKR093W]. added after the Biolog update (PR #149); seed:rxn12552;Gly-Met_N Source
- H+ [extracellular] + N-phosphocreatine [extracellular] <=> H+ [cytoplasm] + N-phosphocreatine [cytoplasm]. N-phosphocreatine transport, no gene assigned. added after the Biolog update (PR #149); N-phosphocreatine_P Source
- H+ [extracellular] + creatinine [extracellular] <=> H+ [cytoplasm] + creatinine [cytoplasm]. creatinine transport, no gene assigned. added after the Biolog update (PR #149); N-phosphocreatine_P Source
- H+ [extracellular] + N(omega)-phospho-L-arginine [extracellular] <=> H+ [cytoplasm] + N(omega)-phospho-L-arginine [cytoplasm]. L-arginine phosphate transport in/out via proton symport, no gene assigned. added after the Biolog update (PR #149); seed:rxn05502;N(omega)-phospho-L-arginine_P Source
- H+ [extracellular] + triphosphate [extracellular] <=> H+ [cytoplasm] + triphosphate [cytoplasm]. Tripolyphosphate transport in via proton symport, no gene assigned. added after the Biolog update (PR #149); seed:rxn05717;triphosphate_P Source
- H+ [extracellular] + cytidine 2'-phosphate [extracellular] <=> H+ [cytoplasm] + cytidine 2'-phosphate [cytoplasm]. Cytidine- 2'- Monophosphate transport in via proton symport, no gene assigned. added after the Biolog update (PR #149); seed:rxn05724;cytidine 2'-phosphate_P Source
- H+ [extracellular] + 2',3'-cyclic UMP [extracellular] <=> H+ [cytoplasm] + 2',3'-cyclic UMP [cytoplasm]. 2',3'-Cyclic UMP transport in via proton symport, no gene assigned. added after the Biolog update (PR #149); seed:rxn11402;2',3'-cyclic UMP_P Source
- H+ [extracellular] + 3-sulfino-L-alanine [extracellular] <=> H+ [cytoplasm] + 3-sulfino-L-alanine [cytoplasm]. 3-Sulfino-L-alanine transport via proton antiport, no gene assigned. added after the Biolog update (PR #149); seed:rxn12567;3-sulfino-L-alanine_S Source
- 3'-AMP [extracellular] <=> 3'-AMP [cytoplasm]. 3AMP transport via diffusion (extracellular to periplasm), no gene assigned. added after the Biolog update (PR #149); seed:rxn07973;3'-AMP_P Source
- H+ [extracellular] + 6-O-alpha-D-glucopyranosyl-D-fructofuranose [extracellular] <=> H+ [cytoplasm] + 6-O-alpha-D-glucopyranosyl-D-fructofuranose [cytoplasm]. Palatinose transport in via proton symport, no gene assigned. added after the Biolog update (PR #149); seed:rxn05629;6-O-alpha-D-glucopyranosyl-D-fructofuranose_C Source
- H+ [extracellular] + N-acetyl-L-cysteine [extracellular] <=> H+ [cytoplasm] + N-acetyl-L-cysteine [cytoplasm]. Acetylcysteine transport via proton symport, no gene assigned. added after the Biolog update (PR #149); seed:rxn12528;N-acetyl-L-cysteine_S Source
- tetrathionate [extracellular] <=> tetrathionate [cytoplasm]. etrathionate transport via diffusion, no gene assigned. added after the Biolog update (PR #149); bigg:TETtex;tetrathionate_S Source
- H+ [extracellular] + 5-dehydro-D-gluconate [extracellular] <=> H+ [cytoplasm] + 5-dehydro-D-gluconate [cytoplasm]. 5-Dehydro-D-gluconate transport via proton symport, no gene assigned. added after the Biolog update (PR #149); rhea:28819;5-dehydro-D-gluconate_C Source
- H+ [extracellular] + Ala-Asp [extracellular] <=> H+ [cytoplasm] + Ala-Asp [cytoplasm]. ala-L-asp-L transport via proton symport, encoded by DAL5 [YJR152W] or PTR2 [YKR093W]. added after the Biolog update (PR #149); seed:rxn12628;Ala-Asp_N Source
- H+ [extracellular] + 2',3'-cyclic CMP [extracellular] <=> H+ [cytoplasm] + 2',3'-cyclic CMP [cytoplasm]. 2',3'-Cyclic CMP transport in via proton symport, no gene assigned. added after the Biolog update (PR #149); seed:rxn11401;2',3'-cyclic CMP_P Source
- methanol [cytoplasm] => methanol [extracellular]. Methanol diffusion, no gene assigned. added after the Biolog update (PR #149); rhea:34871;methyl alpha-D-glucopyranoside_C Source
- H+ [extracellular] + methyl alpha-D-glucopyranoside [extracellular] <=> H+ [cytoplasm] + methyl alpha-D-glucopyranoside [cytoplasm]. alpha-Methyl-D-glucoside transport via proton symport, no gene assigned. added after the Biolog update (PR #149); seed:rxn12524;methyl alpha-D-glucopyranoside_C Source | MetaNetX ID curated (PR #220)
- D-tagatose [extracellular] <=> D-tagatose [cytoplasm]. D-tagatose uptake via diffusion, encoded by HXT15 [YDL245C] or HXT7 [YDR342C] or HXT6 [YDR343C] or HXT3 [YDR345C] or HXT13 [YEL069C] or HXT10 [YFL011W] or HXT4 [YHR092C] or HXT1 [YHR094C] or HXT5 [YHR096C] or HXT8 [YJL214W] or HXT9 [YJL219W] or HXT16 [YJR158W] or HXT2 [YMR011W] or HXT17 [YNR072W] or HXT11 [YOL156W]. added after the Biolog update (PR #149); D-tagatose_C Source
- H+ [extracellular] + Ala-Gln [extracellular] <=> H+ [cytoplasm] + Ala-Gln [cytoplasm]. Ala-Gln transport via proton symport, encoded by DAL5 [YJR152W] or PTR2 [YKR093W]. added after the Biolog update (PR #149); seed:rxn12568;Ala-Gln_N Source
- H+ [extracellular] + Ala-Thr [extracellular] <=> H+ [cytoplasm] + Ala-Thr [cytoplasm]. Ala-Thr transport via proton symport (extracellular to cytosol), encoded by DAL5 [YJR152W] or PTR2 [YKR093W]. added after the Biolog update (PR #149); Ala-Thr_N Source
- H+ [extracellular] + Gly-Asn [extracellular] <=> H+ [cytoplasm] + Gly-Asn [cytoplasm]. Gly-Asn transport via proton symport (extracellular to cytosol), encoded by DAL5 [YJR152W] or PTR2 [YKR093W]. added after the Biolog update (PR #149); Gly-Asn_N Source
- glycerol 1-phosphate [extracellular] <=> glycerol 1-phosphate [cytoplasm]. glycerol 1-phosphate transport, no gene assigned. added after the Biolog update (PR #149); glycerol 1-phosphate_P Source
- H+ [extracellular] + O-phosphonatooxy-D-serine(2-) [extracellular] <=> H+ [cytoplasm] + O-phosphonatooxy-D-serine(2-) [cytoplasm]. D-O-Phosphoserine transport in/out via proton symport, no gene assigned. added after the Biolog update (PR #149); seed:rxn05639;O-phosphonatooxy-D-serine(2-)_P Source
- H+ [extracellular] + Ala-Glu [extracellular] <=> H+ [cytoplasm] + Ala-Glu [cytoplasm]. L-alanyl-L-glutamate transport in via proton symport, encoded by DAL5 [YJR152W] or PTR2 [YKR093W]. added after the Biolog update (PR #149); rhea:35131;Ala-Glu_N Source
- H+ [extracellular] + L-cysteate [extracellular] <=> H+ [cytoplasm] + L-cysteate [cytoplasm]. L-Cysteate transport via proton symport, no gene assigned. added after the Biolog update (PR #149); seed:rxn12602;L-cysteate_S Source
- H+ [extracellular] + 2-hydroxyethane-1-sulfonate [extracellular] <=> H+ [cytoplasm] + 2-hydroxyethane-1-sulfonate [cytoplasm]. 2-Hydroxyethanesulfonate transport via proton symport, no gene assigned. added after the Biolog update (PR #149); seed:rxn12535;2-hydroxyethane-1-sulfonate_S Source
- H+ [extracellular] + 3-oxalomalate(3-) [extracellular] <=> H+ [cytoplasm] + 3-oxalomalate(3-) [cytoplasm]. 3-Oxalomalate transport via proton symport, no gene assigned. added after the Biolog update (PR #149); seed:rxn12545;3-oxalomalate(3-)_C Source
- H+ [extracellular] + Gly-Gln [extracellular] <=> H+ [cytoplasm] + Gly-Gln [cytoplasm]. Gly-Gln transport via proton symport, encoded by DAL5 [YJR152W] or PTR2 [YKR093W]. added after the Biolog update (PR #149); seed:rxn12555;Gly-Gln_N Source
- H+ [extracellular] + N(alpha)-acetyl-L-methionine [extracellular] <=> H+ [cytoplasm] + N(alpha)-acetyl-L-methionine [cytoplasm]. N-Acetylmethionine transport via proton symport, no gene assigned. added after the Biolog update (PR #149); seed:rxn12570;N(alpha)-acetyl-L-methionine_S Source
- H+ [extracellular] + O(4)-phospho-L-tyrosine [extracellular] <=> H+ [cytoplasm] + O(4)-phospho-L-tyrosine [cytoplasm]. Phosphotyrosine transport via proton symport, no gene assigned. added after the Biolog update (PR #149); seed:rxn12580;O(4)-phospho-L-tyrosine_P Source
- H+ [extracellular] + Ala-His [extracellular] <=> H+ [cytoplasm] + Ala-His [cytoplasm]. Ala-His transport via proton symport, encoded by DAL5 [YJR152W] or PTR2 [YKR093W]. added after the Biolog update (PR #149); seed:rxn12594;Ala-His_N Source
- thymidine 3'-monophosphate [extracellular] <=> thymidine 3'-monophosphate [cytoplasm]. thymidine 3-monophosphate transport, no gene assigned. added after the Biolog update (PR #149); thymidine 3'-monophosphate_P Source
- thymidine 5'-monophosphate [extracellular] <=> thymidine 5'-monophosphate [cytoplasm]. thymidine 5-monophosphate transport, no gene assigned. added after the Biolog update (PR #149); thymidine 5'-monophosphate_P Source
- H+ [extracellular] + Gly-Glu [extracellular] <=> H+ [cytoplasm] + Gly-Glu [cytoplasm]. Gly-Glu transport via proton symport (extracellular to cytosol), encoded by DAL5 [YJR152W] or PTR2 [YKR093W]. added after the Biolog update (PR #149); Gly-Glu_N Source
- 2',3'-cyclic GMP [extracellular] <=> 2',3'-cyclic GMP [cytoplasm]. 23cGMP transport via diffusion (extracellular to periplasm), no gene assigned. added after the Biolog update (PR #149); seed:rxn07927;2',3'-cyclic GMP_P Source
- H+ [extracellular] + 2-phospho-D-glyceric acid [extracellular] <=> 2-phospho-D-glyceric acid [cytoplasm] + H+ [cytoplasm]. D-Glycerate 2-phosphate transport in/out via proton symport, no gene assigned. added after the Biolog update (PR #149); seed:rxn05474;2-phospho-D-glyceric acid_P Source
- H+ [extracellular] + 3-phosphonato-D-glycerate(3-) [extracellular] <=> 3-phosphonato-D-glycerate(3-) [cytoplasm] + H+ [cytoplasm]. 3-Phospho-D-glycerate transport in/out via proton symport, no gene assigned. added after the Biolog update (PR #149); seed:rxn05479;3-phosphonato-D-glycerate(3-)_P Source
- D-glucose 1-phosphate [extracellular] <=> D-glucose 1-phosphate [cytoplasm]. D-glucose 1-phosphate transport via diffusion, no gene assigned. added after the Biolog update (PR #149); seed:rxn08545;D-glucose 1-phosphate_P Source
- carbamoyl phosphate [extracellular] <=> carbamoyl phosphate [cytoplasm]. carbamoyl phosphate nuclear transport via diffusion, no gene assigned. added after the Biolog update (PR #149); seed:rxn09823;carbamoyl phosphate_P Source
- H+ [extracellular] + Met-Ala [extracellular] <=> H+ [cytoplasm] + Met-Ala [cytoplasm]. Met-Ala transport via proton symport (extracellular to cytosol), encoded by DAL5 [YJR152W] or PTR2 [YKR093W]. added after the Biolog update (PR #149); Met-Ala_N Source
- H+ [extracellular] + 3-phospho-serine [extracellular] <=> 3-phospho-serine [cytoplasm] + H+ [cytoplasm]. O-Phospho-L-serine transport in via proton symport, no gene assigned. added after the Biolog update (PR #149); seed:rxn05640;3-phospho-serine_P Source
- H+ [extracellular] + GMP [extracellular] <=> GMP [cytoplasm] + H+ [cytoplasm]. GMP transport via proton symport, no gene assigned. added after the Biolog update (PR #149); seed:rxn05471;GMP_P Source
- myo-inositol hexakisphosphate [extracellular] <=> myo-inositol hexakisphosphate [cytoplasm]. myo-inositol phosphate transport via diffusion (extracellular to periplasm), no gene assigned. added after the Biolog update (PR #149); seed:rxn08925;myo-inositol hexakisphosphate_P Source
- D-glucose 6-phosphate [extracellular] <=> D-glucose 6-phosphate [cytoplasm]. D-glucose 6-phosphate transport, no gene assigned. added after the Biolog update (PR #149); bigg:G6Ptex;D-glucose 6-phosphate_P Source | MetaNetX ID curated (PR #220)
- UMP [extracellular] <=> UMP [cytoplasm]. UMP transport, no gene assigned. added after the Biolog update (PR #149); rhea:27926;UMP_P Source
- H+ [extracellular] + phosphoenolpyruvate [extracellular] <=> H+ [cytoplasm] + phosphoenolpyruvate [cytoplasm]. Phosphoenolpyruvate transport in via proton symport, no gene assigned. added after the Biolog update (PR #149); seed:rxn05630;phosphoenolpyruvate_P Source
- D-mannose 6-phosphate [extracellular] <=> D-mannose 6-phosphate [cytoplasm]. Mannose 6-phosphate transport via diffusion (extracellular to periplasm), no gene assigned. added after the Biolog update (PR #149); seed:rxn08880;D-mannose 6-phosphate_P Source
- H+ [extracellular] + O-phosphoethanolamine [extracellular] <=> H+ [cytoplasm] + O-phosphoethanolamine [cytoplasm]. O-Phosphoryl-Ethanolamine transport in via proton symport, encoded by DNF2 [YDR093W]. added after the Biolog update (PR #149); seed:rxn05716;O-phosphoethanolamine_P Source
- H+ [extracellular] + 6-phospho-D-gluconate [extracellular] <=> 6-phospho-D-gluconate [cytoplasm] + H+ [cytoplasm]. 6-Phospho-D-gluconate transport in/out via proton symport, no gene assigned. added after the Biolog update (PR #149); seed:rxn05482;6-phospho-D-gluconate_P Source
- H+ [extracellular] + D-mannose 1-phosphate [extracellular] <=> D-mannose 1-phosphate [cytoplasm] + H+ [cytoplasm]. MAN1P transport in/out via proton symport, no gene assigned. added after the Biolog update (PR #149); seed:rxn05609;D-mannose 1-phosphate_P Source
- 2 H+ [extracellular] + diphosphate [extracellular] <=> diphosphate [cytoplasm] + 2 H+ [cytoplasm]. Pyrophosphate transport in via proton symport, no gene assigned. added after the Biolog update (PR #149); seed:rxn11395;diphosphate_P Source
- choline phosphate [extracellular] <=> choline phosphate [cytoplasm]. Choline phosphate intracellular transport, no gene assigned. added after the Biolog update (PR #149); choline phosphate_P Source
- thiosulfate [extracellular] <=> thiosulfate [cytoplasm]. thiosulfate transport, no gene assigned. added after the Biolog update (PR #149); rhea:32807;thiosulfate_S Source
- H+ [extracellular] + AMP [extracellular] <=> AMP [cytoplasm] + H+ [cytoplasm]. AMP transport in/out via proton symport, no gene assigned. added after the Biolog update (PR #149); seed:rxn05497;AMP_P Source
- 2',3'-cyclic AMP [extracellular] <=> 2',3'-cyclic AMP [cytoplasm]. 23cAMP transport via diffusion (extracellular to periplasm), no gene assigned. added after the Biolog update (PR #149); seed:rxn07925;2',3'-cyclic AMP_P Source
- H+ [extracellular] + adenosine 2'-phosphate [extracellular] <=> adenosine 2'-phosphate [cytoplasm] + H+ [cytoplasm]. Adenosine- 2'-Monophosphate transport in via proton symport, no gene assigned. added after the Biolog update (PR #149); seed:rxn05721;CMP_P Source
- H+ [extracellular] + CMP [extracellular] <=> CMP [cytoplasm] + H+ [cytoplasm]. CMP transport in/out via proton symport, no gene assigned. added after the Biolog update (PR #149); seed:rxn05525;CMP_P Source
- D-Glucosamine [extracellular] <=> D-Glucosamine [cytoplasm]. D-glucosamine transport via diffusion (extracellular to periplasm), no gene assigned. added after the Biolog update (PR #149); seed:rxn08593;D-Glucosamine_C Source
- 2-deoxy-D-ribose [extracellular] <=> 2-deoxy-D-ribose [cytoplasm]. 2-deoxy-D-ribose transport, encoded by HXT7 [YDR342C] or HXT4 [YHR092C]. added after the Biolog update (PR #149); 2-deoxy-D-ribose_C Source
- H+ [extracellular] + L-citrulline [extracellular] <=> H+ [cytoplasm] + L-citrulline [cytoplasm]. L-Citrulline transport in via proton symport, encoded by GAP1 [YKR039W]. added after the Biolog update (PR #149); seed:rxn05674;L-citrulline_N Source
- glycerone [extracellular] <=> glycerone [cytoplasm]. Dihydroxyacetone transport via facilitated diffusion, no gene assigned. added after the Biolog update (PR #149); seed:rxn05532;glycerone_C Source
- H+ [extracellular] + Ala-Leu [extracellular] <=> H+ [cytoplasm] + Ala-Leu [cytoplasm]. Ala-Leu transport via proton symport (extracellular to cytosol), encoded by DAL5 [YJR152W] or PTR2 [YKR093W]. added after the Biolog update (PR #149); Ala-Leu_N Source
- H+ [extracellular] + Ala-Gly [extracellular] <=> H+ [cytoplasm] + Ala-Gly [cytoplasm]. L-alanylglycine transport via proton antiport, encoded by DAL5 [YJR152W] or PTR2 [YKR093W]. added after the Biolog update (PR #149); seed:rxn12625;Ala-Gly_N Source
- N-acetyl-L-glutamate [extracellular] <=> N-acetyl-L-glutamate [cytoplasm]. N-acetyl-L-glutamate transport, no gene assigned. added after the Biolog update (PR #149); N-acetyl-L-glutamate_N Source
- H+ [extracellular] + lipoamide [extracellular] <=> H+ [cytoplasm] + lipoamide [cytoplasm]. Lipoamide transport via proton symport, no gene assigned. added after the Biolog update (PR #149); seed:rxn12577;lipoamide_S Source
- L-Methionine S-oxide [extracellular] <=> L-Methionine S-oxide [cytoplasm]. L-methionine S-oxide transport via diffusion (extracellular), no gene assigned. added after the Biolog update (PR #149); seed:rxn08915;L-Methionine S-oxide_S Source
- H+ [extracellular] + cysteamine [extracellular] <=> H+ [cytoplasm] + cysteamine [cytoplasm]. Cysteamine transport via proton antiport, no gene assigned. added after the Biolog update (PR #149); seed:rxn12622;cysteamine S-phosphate_P Source
- acetoacetate [extracellular] <=> acetoacetate [cytoplasm]. Acetoacetate transport via diffusion, encoded by AQR1 [YNL065W]. added after the Biolog update (PR #149); rhea:29751;acetoacetate_C Source
- H+ [extracellular] + Ca(2+) [extracellular] <=> H+ [cytoplasm] + Ca(2+) [cytoplasm]. Ca(2+) transport, encoded by SMF1 [YOL122C]. added for BiomassUpdate (PR #174)
- chloride [extracellular] <=> chloride [cytoplasm]. chloride transport, encoded by BOR1 [YNL275W]. added for BiomassUpdate (PR #174)
- H+ [extracellular] + Cu2(+) [extracellular] <=> H+ [cytoplasm] + Cu2(+) [cytoplasm]. Cu2(+) transport, encoded by SMF1 [YOL122C]. added for BiomassUpdate (PR #174)
- H+ [extracellular] + Mn(2+) [extracellular] <=> H+ [cytoplasm] + Mn(2+) [cytoplasm]. Mn(2+) transport, encoded by ALR1 [YOL130W]. added for BiomassUpdate (PR #174)
- H+ [extracellular] + Zn(2+) [extracellular] <=> H+ [cytoplasm] + Zn(2+) [cytoplasm]. Zn(2+) transport, encoded by ZRT1 [YGL255W] or ZRT2 [YLR130C]. added for BiomassUpdate (PR #174)
- H+ [extracellular] + Mg(2+) [extracellular] <=> H+ [cytoplasm] + Mg(2+) [cytoplasm]. Mg(2+) transport, encoded by HIP1 [YGR191W] or ALR1 [YOL130W]. added for BiomassUpdate (PR #174)
- ethyl hexanoate [cytoplasm] <=> ethyl hexanoate [extracellular]. ethyl hexanoate transport, no gene assigned. added for FA ester pathways (PR #190)
- ethyl octanoate [cytoplasm] <=> ethyl octanoate [extracellular]. ethyl octanoate transport, no gene assigned. added for FA ester pathways (PR #190)
- ethyl butanoate [cytoplasm] <=> ethyl butanoate [extracellular]. ethyl butanoate transport, no gene assigned. added for FA ester pathways (PR #190)
- hexyl acetate [cytoplasm] => hexyl acetate [extracellular]. hexyl acetate transport, no gene assigned. added for FA ester pathways (PR #190)
- ethyl decanoate [cytoplasm] => ethyl decanoate [extracellular]. ethyl decanoate transport, no gene assigned. added for FA ester pathways (PR #190)
- propanal [cytoplasm] <=> propanal [extracellular]. propanal transport, cytosol, no gene assigned. added for FA ester pathways (PR #190)
- propanol [cytoplasm] <=> propanol [extracellular]. 1-propyl alcohol transport, cytosol, no gene assigned. added for FA ester pathways (PR #190)
- methional [cytoplasm] <=> methional [extracellular]. methional transport, cytosol, no gene assigned. added for FA ester pathways (PR #190)
- methionol [cytoplasm] <=> methionol [extracellular]. methionol transport, cytosol, no gene assigned. added for FA ester pathways (PR #190)
- (4-hydroxyphenyl)acetaldehyde [cytoplasm] <=> (4-hydroxyphenyl)acetaldehyde [extracellular]. (4-hydroxyphenyl)acetaldehyde transport, cytosol, no gene assigned. added for FA ester pathways (PR #190)
- tyrosol [cytoplasm] <=> tyrosol [extracellular]. tyrosol transport, cytosol, no gene assigned. added for FA ester pathways (PR #190)
- tyrosyl acetate [cytoplasm] => tyrosyl acetate [extracellular]. tyrosyl acetate transport, no gene assigned. added for FA ester pathways (PR #190)
- methionyl acetate [cytoplasm] => methionyl acetate [extracellular]. methionyl acetate transport, no gene assigned. added for FA ester pathways (PR #190)
- propyl acetate [cytoplasm] => propyl acetate [extracellular]. propyl acetate transport, no gene assigned. added for FA ester pathways (PR #190)
- ethyl propionate [cytoplasm] => ethyl propionate [extracellular]. ethyl propionate transport, encoded by AQR1 [YNL065W] or JEN1 [YKL217W]. added for FA ester pathways (PR #190)
- ethyl (2S)-lactate [cytoplasm] <=> ethyl (2S)-lactate [extracellular]. ethyl-(2S)-lactate transport, no gene assigned. Volatile esters and polyphosphate curation (PR #337)
- ethyl (2R)-lactate [cytoplasm] <=> ethyl (2R)-lactate [extracellular]. ethyl-(2R)-lactate transport, no gene assigned. Volatile esters and polyphosphate curation (PR #337)
- diethyl succinate [cytoplasm] <=> diethyl succinate [extracellular]. diethyl-succinate transport, no gene assigned. Volatile esters and polyphosphate curation (PR #337)
- monoethyl succinate [cytoplasm] <=> monoethyl succinate [extracellular]. monoethyl-succinate transport, no gene assigned. Volatile esters and polyphosphate curation (PR #337)
- ethyl benzoate [cytoplasm] <=> ethyl benzoate [extracellular]. ethyl-benzoate transport, no gene assigned. Volatile esters and polyphosphate curation (PR #337)
- ethyl pyruvate [cytoplasm] <=> ethyl pyruvate [extracellular]. ethyl-pyruvate transport, no gene assigned. Volatile esters and polyphosphate curation (PR #337)
- benzyl acetate [cytoplasm] <=> benzyl acetate [extracellular]. benzyl-acetate transport, no gene assigned. Volatile esters and polyphosphate curation (PR #337)
- ethyl isobutyrate [cytoplasm] <=> ethyl isobutyrate [extracellular]. ethyl-isobutyrate transport, no gene assigned. Volatile esters and polyphosphate curation (PR #337)
- ethyl 2-methylbutyrate [cytoplasm] <=> ethyl 2-methylbutyrate [extracellular]. ethyl-2-methylbutyrate transport, no gene assigned. Volatile esters and polyphosphate curation (PR #337)
- choline [extracellular] + H+ [extracellular] => choline [cytoplasm] + H+ [cytoplasm]. choline transport, encoded by HNM1 [YGL077C].
- choline [cytoplasm] <=> choline [extracellular]. Protein PNS1 (pH nine-sensitive protein 1), encoded by PNS1 [YOR161C]. added after new annotation (PR #142)
- glycerol [extracellular] + H+ [extracellular] => glycerol [cytoplasm] + H+ [cytoplasm]. glycerol transport, encoded by STL1 [YDR536W] or GUP1 [YGL084C] or GUP2 [YPL189W].
- glycerol [cytoplasm] => glycerol [extracellular]. glycerol transport via channel, encoded by AQY3 [YFL054C] or FPS1 [YLL043W].
- putrescine [cytoplasm] => putrescine [extracellular]. putrescine excretion, encoded by TPO5 [YKL174C]. Closed in the default model.
- H+ [cytoplasm] + putrescine [extracellular] <=> H+ [extracellular] + putrescine [cytoplasm]. putrescine transport, encoded by TPO1 [YLL028W] or TPO4 [YOR273C].
- spermidine [cytoplasm] => spermidine [extracellular]. spermidine excretion, encoded by TPO5 [YKL174C]. Closed in the default model.
- H+ [cytoplasm] + spermidine [extracellular] <=> H+ [extracellular] + spermidine [cytoplasm]. spermidine transport, encoded by AGP2 [YBR132C] or DUR3 [YHL016C] or GAP1 [YKR039W] or TPO1 [YLL028W] or TPO4 [YOR273C] or SAM3 [YPL274W].

Subsystem: Transport [c, e]